One subsystem of AGORA2 Klebsiella pneumoniae UHKPC27, a genome-scale metabolic model of Klebsiella pneumoniae UHKPC27, version 2.01: 13 reactions and 12 genes.
Reactions are grouped by the subsystem they have in other AGORA2 strains.

1. ATP:Pantothenate 4-Phosphotransferase, EC 2.7.1.33
   ATP + pantetheine <-> ADP + proton + Pantetheine 4-phosphate  (cytoplasm)
   Genes: 1284813.3.5415_7.peg

2. Phosphopantetheine Adenylyltransferase (Ec 2.7.7.3)
   ATP + proton + Pantetheine 4-phosphate -> Dephospho-CoA + Diphosphate  (cytoplasm)
   Genes: 1284813.3.4315_15.peg

3. Dephospho Coenzyme A Kinase, EC 2.7.1.24
   ATP + Dephospho-CoA -> ADP + Coenzyme A + proton  (cytoplasm)
   Genes: 1284813.3.4751_12.peg

4. 2 dehydropantoate formaldehyde lyase 3 methyl 2 oxobutanoate forming
   2-Dehydropantoate <-> 3-methyl-2-oxobutanoate + formaldehyde  (cytoplasm)
   Genes: HK58_RS23615

5. 3-methyl-2-oxobutanoate hydroxymethyltransferase, EC 2.1.2.11
   3-methyl-2-oxobutanoate + Water + 5,10-Methylenetetrahydrofolate -> 2-Dehydropantoate + 5,6,7,8-Tetrahydrofolate  (cytoplasm)
   Genes: 1284813.3.3569.peg

6. 2-dehydropantoate 2-reductase, EC 1.1.1.169
   2-Dehydropantoate + proton + Nicotinamide adenine dinucleotide phosphate - reduced -> Nicotinamide adenine dinucleotide phosphate + (R)-Pantoate  (cytoplasm)
   Genes: 1284813.3.179.peg or 1284813.3.334.peg

7. pantothenate synthase, EC 6.3.2.1
   beta-alanine + ATP + (R)-Pantoate -> AMP + proton + (R)-Pantothenate + Diphosphate  (cytoplasm)
   Genes: 1284813.3.3570.peg

8. Pantothenate Kinase, EC 2.7.1.33
   ATP + (R)-Pantothenate -> D-4-Phosphopantothenate + ADP + proton  (cytoplasm)
   Genes: 1284813.3.5415_7.peg

9. Phosphopantothenate-Cysteine Ligase, EC 6.3.2.-, 6.3.2.5
   D-4-Phosphopantothenate + ATP + L-cysteine -> N-((R)-4-Phosphopantothenoyl)-L-cysteine + AMP + proton + Diphosphate  (cytoplasm)
   Genes: HK58_RS05505

10. Phosphopantothenoylcysteine Decarboxylase, EC 4.1.1.36
   N-((R)-4-Phosphopantothenoyl)-L-cysteine + proton -> Carbon dioxide + Pantetheine 4-phosphate  (cytoplasm)
   Genes: 1284813.3.4320.peg

11. (R)-4-Phosphopantothenate:L-Cysteine Ligase Ec:6.3.2.5
   D-4-Phosphopantothenate + CTP + L-cysteine -> N-((R)-4-Phosphopantothenoyl)-L-cysteine + CMP + proton + Diphosphate  (cytoplasm)
   Genes: 1284813.3.4320.peg

12. acyl-carrier protein synthase, EC 2.7.8.7
   apoprotein + Coenzyme A -> acyl carrier protein + proton + adenosine 3,5-bismonophosphate(4-)  (cytoplasm)
   Genes: HK58_RS09035

13. [acyl-carrier-protein] phosphodiesterase, EC 3.1.4.14
   acyl carrier protein + Water -> apoprotein + proton + Pantetheine 4-phosphate  (cytoplasm)
   Genes: HK58_RS25900

Subsystem: CoA synthesis